Path2Models BMID000000140568: Chlorocyclohexane and chlorobenzene degradation
Organism: Synechococcus sp. (strain RCC307)
6 reactions and 2 genes.
The model assigns no subsystems; reactions are grouped by the KEGG pathway of their KEGG reaction, so a group may be only a fragment of its pathway. Arrows are two-way because the pipeline did not curate directions.

- H2O + trans-dienelactone <=> H(+) + maleylacetate in the intracellular. 4-carboxymethylenebut-2-en-4-olide lactonohydrolase (EC 3.1.1.45), encoded by SynRCC307_0089 or SynRCC307_2421.
- H2O + 4-carboxylatomethylenebut-2-en-4-olide <=> H(+) + maleylacetate in the intracellular. 4-Carboxymethylenebut-2-en-4-olide lactonohydrolase (EC 3.1.1.45), encoded by SynRCC307_0089 or SynRCC307_2421.
- H2O + 2,5-dichloro-trans-dienelactone <=> H(+) + 2,5-dichloro-4-oxohex-2-enedioate(2-) in the intracellular. 4-carboxymethylenebut-2-en-4-olide lactonohydrolase (EC 3.1.1.45), encoded by SynRCC307_0089 or SynRCC307_2421.
- H2O + cis-2-chloro-4-carboxylatomethylenebut-2-en-1,4-olide <=> H(+) + 2-chloromaleylacetate in the intracellular. R05511 (EC 3.1.1.45), encoded by SynRCC307_0089 or SynRCC307_2421.
- H2O + protoanemonin <=> H(+) + cis-Acetylacrylate in the intracellular. Protoanemonin lactonohydrolase (EC 3.1.1.45), encoded by SynRCC307_0089 or SynRCC307_2421.
- H2O + 2,3,5-Trichlorodienelactone <=> H(+) + 2,3,5-trichloromaleylacetic acid in the intracellular. 2,3,5-trichlorodienelactone lactonohydrolase (EC 3.1.1.45), encoded by SynRCC307_0089 or SynRCC307_2421.

Genes: SynRCC307_0089, SynRCC307_2421